One subsystem of iCTH665 (maranasgroup/iCTH669), a genome-scale metabolic model of an organism or community that the file does not name: 46 reactions and 34 genes.
The model file names no subsystems; reactions are grouped by the subsystem or pathway that their identifiers have in BiGG, VMH, KEGG or MetaCyc, so a group may be only a fragment of its pathway.

1. UDP-N-acetylglucosamine 2-epimerase, EC 5.1.3.14
   UDP N acetylglucosamine c => UDP N acetyl D mannosamine c  (cytosol)
   Genes: GenBank_UDP__N__acetylglucosamine_2__epimerase_Clo1313_0188

2. UDP-N-acetylglucosamine 1-carboxyvinyltransferase, EC 2.5.1.7
   Phosphoenolpyruvate_c + UDP N acetylglucosamine c => Phosphate_c + UDP N acetylglucosamine enolpyruvate c  (cytosol)
   Genes: GenBank_UDP__N__acetylglucosamine_1__carboxyvinyltransferase_Clo1313_0202 or GenBank_UDP__N__acetylglucosamine_1__carboxyvinyltransferase_Clo1313_2989 or GenBank_UDP__N__acetylglucosamine_1__carboxyvinyltransferase_Clo1313_1245

3. UDP-N-acetylenolpyruvoylglucosamine reductase, EC 1.1.1.158
   H plus c + NADPH_c + UDP N acetylglucosamine enolpyruvate c => NADP_c + UDP MurNAc c  (cytosol)
   Genes: GenBank_UDP__N__acetylenolpyruvoylglucosamine_reductase_Clo1313_2119

4. 3-oxoacyl-[acyl-carrier-protein] reductase (n-C4:0), EC 1.1.1.100, 2.3.1.85, 2.3.1.86
   R 3 Hydroxybutanoyl acyl carrier protein c + NADP_c <=> Acetoacetyl ACP c + H plus c + NADPH_c  (cytosol)
   Genes: GenBank_3__oxoacyl__acyl__carrier__protein_reductase_Clo1313_1283 or GenBank_short__chain_dehydrogenase/reductase_SDR_Clo1313_2272

5. Alpha-D-glucose cytidylyltransferase, EC 2.7.7.33
   CTP_c + H plus c + Glucose 1 phosphate c => CDP glucose c + PPi_c  (cytosol)
   Genes: GenBank_glucose__1__phosphate_cytidylyltransferase_Clo1313_0148

6. CDP glucose 4 6 dehydratase, EC 4.2.1.45
   CDP glucose c => CDP 4 dehydro 6 deoxy D glucose c + H2O_c  (cytosol)
   Genes: GenBank_CDP__glucose_4,6__dehydratase_Clo1313_0147

7. CDP 4 dehydro 6 deoxyglucose reductase, EC 1.17.1.1
   CDP 4 dehydro 6 deoxy D glucose c + H plus c + NADH_c => CDP 4 dehydro 3 6 dideoxy D glucose c + H2O_c + NAD_c  (cytosol)
   Genes: GenBank_DegT/DnrJ/EryC1/StrS_aminotransferase_Clo1313_0145

8. 3-hydroxyacyl-[acyl-carrier-protein] dehydratase (n-C10:0), EC 2.3.1.-, 2.3.1.85, 2.3.1.86, 4.2.1.58, 4.2.1.59, 4.2.1.60, 4.2.1.61
   R 3 Hydroxydecanoyl acyl carrier protein c <=> H2O_c + 2E Decenoyl acp c  (cytosol)
   Genes: GenBank_beta__hydroxyacyl__acyl__carrier__protein_dehydratase_FabZ_Clo1313_0213

9. 3-hydroxyacyl-[acyl-carrier-protein] dehydratase (n-C8:0), EC 2.3.1.-, 2.3.1.85, 2.3.1.86, 4.2.1.58, 4.2.1.59, 4.2.1.61
   R 3 Hydroxyoctanoyl acyl carrier protein c + H plus c <=> H2O_c + 2E Octenoyl acp c  (cytosol)
   Genes: GenBank_beta__hydroxyacyl__acyl__carrier__protein_dehydratase_FabZ_Clo1313_0213

10. 3-hydroxyacyl-[acyl-carrier-protein] dehydratase (n-C16:0), EC 2.3.1.-, 2.3.1.85, 2.3.1.86, 4.2.1.59, 4.2.1.61
   R 3 hydroxypalmitoyl acyl carrierprotein c <=> H2O_c + 2E Hexadecenoyl acp c  (cytosol)
   Genes: GenBank_beta__hydroxyacyl__acyl__carrier__protein_dehydratase_FabZ_Clo1313_0213

11. 3-hydroxyacyl-[acyl-carrier-protein] dehydratase (n-C14:0), EC 2.3.1.-, 2.3.1.85, 2.3.1.86, 4.2.1.59, 4.2.1.61
   HMA_c <=> H2O_c + 2E Tetradecenoyl acp c  (cytosol)
   Genes: GenBank_beta__hydroxyacyl__acyl__carrier__protein_dehydratase_FabZ_Clo1313_0213

12. 3-hydroxyacyl-[acyl-carrier-protein] dehydratase (n-C6:0), EC 2.3.1.-, 2.3.1.85, 2.3.1.86, 4.2.1.58, 4.2.1.59
   D 3 Hydroxyhexanoyl acp c <=> H2O_c + 2E Hexenoyl acp c  (cytosol)
   Genes: GenBank_beta__hydroxyacyl__acyl__carrier__protein_dehydratase_FabZ_Clo1313_0213

13. 3-hydroxyacyl-[acyl-carrier-protein] dehydratase (n-C12:0), EC 2.3.1.-, 2.3.1.85, 2.3.1.86, 4.2.1.58, 4.2.1.59, 4.2.1.60, 4.2.1.61
   D 3 Hydroxydodecanoyl acp c <=> H2O_c + 2E Dodecenoyl acp c  (cytosol)
   Genes: GenBank_beta__hydroxyacyl__acyl__carrier__protein_dehydratase_FabZ_Clo1313_0213

14. 3-hydroxyacyl-[acyl-carrier-protein] dehydratase (n-C18:0), EC 4.2.1.-, 4.2.1.59, 4.2.1.134
   R 3 Hydroxyoctadecanoyl acyl carrierprotein c <=> H2O_c + trans octadec 2 enoyl acyl carrier protein c  (cytosol)
   Genes: GenBank_beta__hydroxyacyl__acyl__carrier__protein_dehydratase_FabZ_Clo1313_0213

15. UDPglucose 6-dehydrogenase, EC 1.1.1.22
   H2O_c + 2 NAD_c + UDP glucose c => 3 H plus c + 2 NADH_c + UDPglucuronate_c  (cytosol)
   Genes: GenBank_nucleotide_sugar_dehydrogenase_Clo1313_0901

16. Enoyl-[acyl-carrier-protein] reductase (NADH) (n-C4:0, EC 1.3.1.9, 2.3.1.86
   Butyryl ACP c + NAD_c <=> But 2 enoyl acyl carrier protein c + H plus c + NADH_c  (cytosol)
   Genes: GenBank_short__chain_dehydrogenase/reductase_SDR_Clo1313_0720

17. 3-oxoacyl-[acyl-carrier-protein] reductase (n-C10:0), EC 1.1.1.100, 2.3.1.85, 2.3.1.86
   R 3 Hydroxydecanoyl acyl carrier protein c + NADP_c <=> 3 oxodecanoyl acp c + H plus c + NADPH_c  (cytosol)
   Genes: GenBank_3__oxoacyl__acyl__carrier__protein_reductase_Clo1313_1283 or GenBank_short__chain_dehydrogenase/reductase_SDR_Clo1313_2272

18. 3-oxoacyl-[acyl-carrier-protein] reductase (n-C8:0), EC 1.1.1.100, 2.3.1.85, 2.3.1.86
   R 3 Hydroxyoctanoyl acyl carrier protein c + NADP_c <=> 3 oxooctanoyl acp c + H plus c + NADPH_c  (cytosol)
   Genes: GenBank_3__oxoacyl__acyl__carrier__protein_reductase_Clo1313_1283 or GenBank_short__chain_dehydrogenase/reductase_SDR_Clo1313_2272

19. 3-oxoacyl-[acyl-carrier-protein] reductase (n-C16:0), EC 1.1.1.100, 2.3.1.85, 2.3.1.86
   R 3 hydroxypalmitoyl acyl carrierprotein c + NADP_c <=> 3 oxohexadecanoyl acp c + H plus c + NADPH_c  (cytosol)
   Genes: GenBank_3__oxoacyl__acyl__carrier__protein_reductase_Clo1313_1283 or GenBank_short__chain_dehydrogenase/reductase_SDR_Clo1313_2272

20. 3-oxoacyl-[acyl-carrier-protein] reductase (n-C14:0), EC 1.1.1.100, 2.3.1.85, 2.3.1.86
   HMA_c + NADP_c <=> 3 oxotetradecanoyl acp c + H plus c + NADPH_c  (cytosol)
   Genes: GenBank_3__oxoacyl__acyl__carrier__protein_reductase_Clo1313_1283 or GenBank_short__chain_dehydrogenase/reductase_SDR_Clo1313_2272

21. Enoyl-[acyl-carrier-protein] reductase (NADH) (n-C12:0), EC 1.3.1.9, 2.3.1.86
   Dodecanoyl ACP c + NAD_c <=> H plus c + NADH_c + 2E Dodecenoyl acp c  (cytosol)
   Genes: GenBank_short__chain_dehydrogenase/reductase_SDR_Clo1313_0720

22. 3-oxoacyl-[acyl-carrier-protein] synthase (n-C14:0), EC 2.3.1.41, 2.3.1.85, 2.3.1.86, 2.3.1.179
   Dodecanoyl ACP c + H plus c + Malonyl acyl carrierprotein c => 3 oxotetradecanoyl acp c + acyl carrier protein (ACP) + CO2_c  (cytosol)
   Genes: GenBank_3__oxoacyl__acyl__carrier__protein_synthase_2_Clo1313_1285 or GenBank_Beta__ketoacyl_synthase_Clo1313_2097 or GenBank_3__oxoacyl__acyl__carrier__protein_synthase_III_Clo1313_1281 or GenBank_Beta__ketoacyl__acyl__carrier__protein_synthase_I_Clo1313_2100 or GenBank_Beta__ketoacyl__acyl__carrier__protein_synthase_I_Clo1313_2102

23. 3-oxoacyl-[acyl-carrier-protein] synthase (n-C6:0), EC 2.3.1.41, 2.3.1.85, 2.3.1.86, 2.3.1.179
   Butyryl ACP c + H plus c + Malonyl acyl carrierprotein c => 3 Oxohexanoyl acp c + acyl carrier protein (ACP) + CO2_c  (cytosol)
   Genes: GenBank_3__oxoacyl__acyl__carrier__protein_synthase_2_Clo1313_1285

24. 3-oxoacyl-[acyl-carrier-protein] reductase (n-C6:0), EC 1.1.1.100, 2.3.1.85, 2.3.1.86
   D 3 Hydroxyhexanoyl acp c + NADP_c <=> 3 Oxohexanoyl acp c + H plus c + NADPH_c  (cytosol)
   Genes: GenBank_3__oxoacyl__acyl__carrier__protein_reductase_Clo1313_1283 or GenBank_short__chain_dehydrogenase/reductase_SDR_Clo1313_2272

25. Hexanoyl-[acyl-carrier protein]:malonyl-CoA C-acyltransferase(decarboxylating, oxoacyl- and enoyl-reducing), EC 1.3.1.9, 2.3.1.86
   Hexanoyl ACP c + NAD_c <=> H plus c + NADH_c + 2E Hexenoyl acp c  (cytosol)
   Genes: GenBank_short__chain_dehydrogenase/reductase_SDR_Clo1313_0720

26. Octanoyl-[acyl-carrier protein]:malonyl-CoA C-acyltransferase(decarboxylating, oxoacyl- and enoyl-reducing), EC 1.3.1.9, 2.3.1.86
   NAD_c + Octanoyl ACP c <=> 2 H plus c + NADH_c + 2E Octenoyl acp c  (cytosol)
   Genes: GenBank_short__chain_dehydrogenase/reductase_SDR_Clo1313_0720

27. Octanoyl-[acyl-carrier protein]:malonyl-[acyl-carrier-protein] C-acyltransferase (decarboxylating), EC 2.3.1.41, 2.3.1.85, 2.3.1.86, 2.3.1.179
   H plus c + Malonyl acyl carrierprotein c + Octanoyl ACP c => 3 oxodecanoyl acp c + acyl carrier protein (ACP) + CO2_c  (cytosol)
   Genes: GenBank_3__oxoacyl__acyl__carrier__protein_synthase_2_Clo1313_1285 or GenBank_Beta__ketoacyl_synthase_Clo1313_2097 or GenBank_3__oxoacyl__acyl__carrier__protein_synthase_III_Clo1313_1281 or GenBank_Beta__ketoacyl__acyl__carrier__protein_synthase_I_Clo1313_2100 or GenBank_Beta__ketoacyl__acyl__carrier__protein_synthase_I_Clo1313_2102

28. Decanoyl-[acyl-carrier protein]:malonyl-[acyl-carrier-protein] C-acyltransferase (decarboxylating), EC 2.3.1.41, 2.3.1.85, 2.3.1.86, 2.3.1.179
   Decanoyl ACP c + H plus c + Malonyl acyl carrierprotein c => 3 oxododecanoyl acp c + acyl carrier protein (ACP) + CO2_c  (cytosol)
   Genes: GenBank_3__oxoacyl__acyl__carrier__protein_synthase_2_Clo1313_1285 or GenBank_Beta__ketoacyl_synthase_Clo1313_2097 or GenBank_3__oxoacyl__acyl__carrier__protein_synthase_III_Clo1313_1281 or GenBank_Beta__ketoacyl__acyl__carrier__protein_synthase_I_Clo1313_2100 or GenBank_Beta__ketoacyl__acyl__carrier__protein_synthase_I_Clo1313_2102

29. 3-oxoacyl-[acyl-carrier-protein] reductase (n-C12:0), EC 1.1.1.100, 2.3.1.85, 2.3.1.86
   D 3 Hydroxydodecanoyl acp c + NADP_c <=> 3 oxododecanoyl acp c + H plus c + NADPH_c  (cytosol)
   Genes: GenBank_3__oxoacyl__acyl__carrier__protein_reductase_Clo1313_1283 or GenBank_short__chain_dehydrogenase/reductase_SDR_Clo1313_2272

30. Tetradecanoyl-[acyl-carrier protein]:malonyl-CoA C-acyltransferase(decarboxylating, oxoacyl- and enoyl-reducing), EC 1.3.1.9, 2.3.1.86
   NAD_c + Myristoyl ACP c <=> H plus c + NADH_c + 2E Tetradecenoyl acp c  (cytosol)
   Genes: GenBank_short__chain_dehydrogenase/reductase_SDR_Clo1313_0720

31. Tetradecanoyl-[acyl-carrier protein]:malonyl-[acyl-carrier-protein] C-acyltransferase (decarboxylating), EC 2.3.1.41, 2.3.1.85, 2.3.1.86, 2.3.1.179
   H plus c + Malonyl acyl carrierprotein c + Myristoyl ACP c => 3 oxohexadecanoyl acp c + acyl carrier protein (ACP) + CO2_c  (cytosol)
   Genes: GenBank_3__oxoacyl__acyl__carrier__protein_synthase_2_Clo1313_1285 or GenBank_Beta__ketoacyl_synthase_Clo1313_2097 or GenBank_3__oxoacyl__acyl__carrier__protein_synthase_III_Clo1313_1281 or GenBank_Beta__ketoacyl__acyl__carrier__protein_synthase_I_Clo1313_2100 or GenBank_Beta__ketoacyl__acyl__carrier__protein_synthase_I_Clo1313_2102

32. Decanoyl-[acyl-carrier protein]:malonyl-CoA C-acyltransferase(decarboxylating, oxoacyl- and enoyl-reducing), EC 1.3.1.9, 2.3.1.86
   Decanoyl ACP c + NAD_c <=> NADH_c + 2E Decenoyl acp c  (cytosol)
   Genes: GenBank_short__chain_dehydrogenase/reductase_SDR_Clo1313_0720

33. GDP-D-mannose dehydratase, EC 4.2.1.47
   GDP mannose c <=> GDP 4 dehydro D rhamnose c + H2O_c  (cytosol)
   Genes: GenBank_NAD__dependent_epimerase/dehydratase_Clo1313_0892

34. UDP-N-acetylmuramoyl-L-alanine synthetase, EC 6.3.2.8
   L Alanine c + ATP_c + UDP MurNAc c => ADP_c + H plus c + Phosphate_c + UDP N acetylmuramoyl L alanine c  (cytosol)
   Genes: GenBank_UDP__N__acetylmuramate/alanine_ligase_Clo1313_0214

35. UDP-N-acetylmuramoyl-L-alanyl-D-glutamate synthetase, EC 6.3.2.9
   ATP_c + D Glutamate c + UDP N acetylmuramoyl L alanine c => ADP_c + H plus c + Phosphate_c + UDP N acetylmuramoyl L alanyl D glutamate c  (cytosol)
   Genes: GenBank_UDP__N__acetylmuramoylalanine/D__glutamate_ligase_Clo1313_1172

36. UDP-N-acetylmuramoyl-L-alanyl-D-glutamate:(L)-meso-2,6-diaminoheptanedioate gamma-ligase (ADP-forming);, EC 6.3.2.13
   meso 2 6 Diaminopimelate c + ATP_c + UDP N acetylmuramoyl L alanyl D glutamate c => ADP_c + H plus c + Phosphate_c + UDP N acetylmuramoyl L alanyl D gamma glutamyl meso 2 6 diaminopimelate c  (cytosol)
   Genes: GenBank_UDP__N__acetylmuramyl__tripeptide_synthetase_Clo1313_1240

37. UDP-N-acetylmuramoyl-L-alanyl-D-glutamyl-meso-2,6-diaminopimeloyl-D-alanyl-D-alanine synthetase, EC 6.3.2.10
   ATP_c + Ala Ala c + UDP N acetylmuramoyl L alanyl D gamma glutamyl meso 2 6 diaminopimelate c => ADP_c + H plus c + Phosphate_c + UDP N acetylmuramoyl L alanyl D glutamyl 6 carboxy L lysyl D alanyl D alanine c  (cytosol)
   Genes: GenBank_UDP__N__acetylmuramoylalanyl__D__glutamyl__2,6__diaminopimelate/D__alanyl__D__alanyl_ligase_Clo1313_1241

38. Glutamine-fructose-6-phosphate transaminase, EC 2.6.1.16
   D fructose 6 phosphate c + L Glutamine c => D Glucosamine phosphate c + L Glutamate c  (cytosol)
   Genes: GenBank_glucosamine/fructose__6__phosphate_aminotransferase,_isomerizing_Clo1313_1099

39. Phosphoglucosamine mutase, EC 5.4.2.10
   D Glucosamine1 phosphate c <=> D Glucosamine phosphate c  (cytosol)
   Genes: GenBank_phosphoglucosamine_mutase_Clo1313_1098

40. Glutamate racemase, EC 5.1.1.3
   L Glutamate c <=> D Glutamate c  (cytosol)
   Genes: GenBank_glutamate_racemase_Clo1313_2608

41. D-alanine-D-alanine ligase (reversible), EC 6.3.2.4
   2 D Alanine c + ATP_c => ADP_c + Ala Ala c + H plus c + Phosphate_c  (cytosol)
   Genes: GenBank_D__alanine/D__alanine_ligase_Clo1313_2609 or GenBank_ATP__dependent_carboxylate__amine_ligase_domain_protein_ATP__grasp_Clo1313_0236

42. hexanoyl-[acyl-carrier protein]:malonyl-[acyl-carrier-protein] C-acyltransferase (decarboxylating), EC 2.3.1.41, 2.3.1.85, 2.3.1.86, 2.3.1.179
   Hexanoyl ACP c + Malonyl acyl carrierprotein c => 3 oxooctanoyl acp c + acyl carrier protein (ACP) + CO2_c  (cytosol)
   Genes: GenBank_3__oxoacyl__acyl__carrier__protein_synthase_2_Clo1313_1285 or GenBank_Beta__ketoacyl_synthase_Clo1313_2097 or GenBank_3__oxoacyl__acyl__carrier__protein_synthase_III_Clo1313_1281 or GenBank_Beta__ketoacyl__acyl__carrier__protein_synthase_I_Clo1313_2100 or GenBank_Beta__ketoacyl__acyl__carrier__protein_synthase_I_Clo1313_2102

43. UDP-N-acetyl-D-glucosamine:undecaprenyl-diphospho-N-acetylmuramoyl-L-alanyl-gamma-D-glutamyl-meso-2,6-diaminopimeloyl-D-alanyl-D-alanine 4-beta-N-acetylglucosaminlytransferase, EC 2.4.1.227
   UDP N acetylglucosamine c + Undecaprenyl diphospho N acetylmuramoyl L alanyl D glutamyl meso 2 6 diaminopimeloyl D alanyl D alanine c => Undecaprenyl diphospho N acetylmuramoyl N acetylglucosamine L ala D glu meso 2 6 diaminopimeloyl D ala D ala c + UDP_c + H plus c  (cytosol)
   Genes: GenBank_UDP__N__acetylglucosamine____N__acetylmuramyl__pentapeptide_pyrophosphoryl__undecaprenol_N__acetylglucosamine_transferase_Clo1313_1244

44. Glucosamine-1-phosphate N-acetyltransferase, EC 2.3.1.157
   Acetyl CoA c + D Glucosamine1 phosphate c => N Acetyl D glucosamine1 phosphate c + CoA_c + H plus c  (cytosol)
   Genes: GenBank_UDP__N__acetylglucosamine_pyrophosphorylase_Clo1313_0217

45. DTDPglucose 4,6-dehydratase, EC 4.2.1.46
   dTDPglucose_c => dTDP 4 oxo 6 deoxy D glucose c + H2O_c  (cytosol)
   Genes: GenBank_NAD__dependent_epimerase/dehydratase_Clo1313_1127 or GenBank_NAD__dependent_epimerase/dehydratase_Clo1313_2893

46. DTDP-4-dehydrorhamnose 3,5-epimerase, EC 5.1.3.13
   dTDP 4 oxo 6 deoxy D glucose c => dTDP 4 oxo L rhamnose c  (cytosol)
   Genes: GenBank_dTDP__4__dehydrorhamnose_3,5__epimerase_Clo1313_0887 or GenBank_dTDP__4__dehydrorhamnose_3,5__epimerase_Clo1313_0146

Genes: GenBank_UDP__N__acetylglucosamine_2__epimerase_Clo1313_0188, GenBank_UDP__N__acetylglucosamine_1__carboxyvinyltransferase_Clo1313_0202, GenBank_UDP__N__acetylglucosamine_1__carboxyvinyltransferase_Clo1313_2989, GenBank_UDP__N__acetylglucosamine_1__carboxyvinyltransferase_Clo1313_1245, GenBank_glucosamine/fructose__6__phosphate_aminotransferase,_isomerizing_Clo1313_1099, GenBank_glucose__1__phosphate_cytidylyltransferase_Clo1313_0148, GenBank_D__alanine/D__alanine_ligase_Clo1313_2609, GenBank_ATP__dependent_carboxylate__amine_ligase_domain_protein_ATP__grasp_Clo1313_0236, GenBank_phosphoglucosamine_mutase_Clo1313_1098, GenBank_CDP__glucose_4,6__dehydratase_Clo1313_0147, GenBank_UDP__N__acetylmuramoylalanine/D__glutamate_ligase_Clo1313_1172, GenBank_UDP__N__acetylmuramyl__tripeptide_synthetase_Clo1313_1240, GenBank_UDP__N__acetylenolpyruvoylglucosamine_reductase_Clo1313_2119, GenBank_UDP__N__acetylmuramate/alanine_ligase_Clo1313_0214, GenBank_DegT/DnrJ/EryC1/StrS_aminotransferase_Clo1313_0145, GenBank_short__chain_dehydrogenase/reductase_SDR_Clo1313_0720, GenBank_3__oxoacyl__acyl__carrier__protein_reductase_Clo1313_1283, GenBank_short__chain_dehydrogenase/reductase_SDR_Clo1313_2272, GenBank_beta__hydroxyacyl__acyl__carrier__protein_dehydratase_FabZ_Clo1313_0213, GenBank_UDP__N__acetylmuramoylalanyl__D__glutamyl__2,6__diaminopimelate/D__alanyl__D__alanyl_ligase_Clo1313_1241, GenBank_3__oxoacyl__acyl__carrier__protein_synthase_2_Clo1313_1285, GenBank_Beta__ketoacyl_synthase_Clo1313_2097, GenBank_3__oxoacyl__acyl__carrier__protein_synthase_III_Clo1313_1281, GenBank_Beta__ketoacyl__acyl__carrier__protein_synthase_I_Clo1313_2100, GenBank_Beta__ketoacyl__acyl__carrier__protein_synthase_I_Clo1313_2102, GenBank_UDP__N__acetylglucosamine____N__acetylmuramyl__pentapeptide_pyrophosphoryl__undecaprenol_N__acetylglucosamine_transferase_Clo1313_1244, GenBank_UDP__N__acetylglucosamine_pyrophosphorylase_Clo1313_0217, GenBank_NAD__dependent_epimerase/dehydratase_Clo1313_1127, GenBank_NAD__dependent_epimerase/dehydratase_Clo1313_2893, GenBank_dTDP__4__dehydrorhamnose_3,5__epimerase_Clo1313_0887, GenBank_dTDP__4__dehydrorhamnose_3,5__epimerase_Clo1313_0146, GenBank_glutamate_racemase_Clo1313_2608, GenBank_nucleotide_sugar_dehydrogenase_Clo1313_0901, GenBank_NAD__dependent_epimerase/dehydratase_Clo1313_0892

Subsystem: Cell Envelope Biosynthesis